One subsystem of AGORA2 Escherichia coli 99 0848, a genome-scale metabolic model of Escherichia coli 99 0848, version 2.01: 18 reactions and 11 genes.

1. Hydrolysis of L-alanyl-L-aspartate, EC 3.4.11.23
   L-alanyl-L-aspartate + H2O <-> L-alanine + L-aspartate  (cytosol)
   Genes: (EC990848_RS22040 or WP_001018194.1) or EC990848_RS00715 or EC990848_RS23205 or EC990848_RS18005 or EC990848_RS21570 or (EC990848_RS27410 or EC990848_RS27415) or (EC990848_RS08940 or WP_000133587.1) or (EC990848_RS27410 or EC990848_RS00485 or EC990848_RS27415)
   MetaNetX MNXR63966

2. Hydrolysis of L-alanyl-L-glutamine, EC 3.4.11.23
   L-alanyl-L-glutamine + H2O <-> L-alanine + L-glutamine  (cytosol)
   Genes: (WP_001018194.1 or EC990848_RS22040) or EC990848_RS00715 or EC990848_RS23205 or EC990848_RS18005 or EC990848_RS21570 or (EC990848_RS27415 or EC990848_RS27410) or (EC990848_RS08940 or WP_000133587.1) or (EC990848_RS27415 or EC990848_RS00485 or EC990848_RS27410)
   MetaNetX MNXR63967

3. Hydrolysis of L-alanyl-L-glutamate, EC 3.4.11.23
   L-alanyl-L-glutamate + H2O <-> L-alanine + L-glutamate  (cytosol)
   Genes: (WP_001018194.1 or EC990848_RS22040) or EC990848_RS00715 or EC990848_RS23205 or EC990848_RS18005 or EC990848_RS21570 or (EC990848_RS27410 or EC990848_RS27415) or (EC990848_RS08940 or WP_000133587.1) or (EC990848_RS00485 or EC990848_RS27415 or EC990848_RS27410)
   MetaNetX MNXR46338

4. Hydrolysis of L-alanylglycine, EC 3.4.11.23
   L-alanylglycine + H2O <-> L-alanine + Glycine  (cytosol)
   Genes: (WP_001018194.1 or EC990848_RS22040) or EC990848_RS00715 or EC990848_RS23205 or EC990848_RS18005 or EC990848_RS21570 or (EC990848_RS27415 or EC990848_RS27410) or (WP_000133587.1 or EC990848_RS08940) or (EC990848_RS00485 or EC990848_RS27415 or EC990848_RS27410)
   MetaNetX MNXR63968

5. Hydrolysis of L-alanyl-L-histidine, EC 3.4.11.23
   L-alanyl-L-histidine + H2O <-> L-alanine + L-histidine  (cytosol)
   Genes: (WP_001018194.1 or EC990848_RS22040) or EC990848_RS00715 or EC990848_RS23205 or EC990848_RS18005 or EC990848_RS21570 or (EC990848_RS27410 or EC990848_RS27415) or (WP_000133587.1 or EC990848_RS08940) or (EC990848_RS27415 or EC990848_RS00485 or EC990848_RS27410)
   MetaNetX MNXR63969

6. Hydrolysis of L-alanyl-L-leucine, EC 3.4.11.23
   L-alanyl-L-leucine + H2O <-> L-alanine + L-leucine  (cytosol)
   Genes: (WP_001018194.1 or EC990848_RS22040) or EC990848_RS00715 or EC990848_RS23205 or EC990848_RS18005 or EC990848_RS21570 or (EC990848_RS27415 or EC990848_RS27410) or (WP_000133587.1 or EC990848_RS08940) or (EC990848_RS27415 or EC990848_RS00485 or EC990848_RS27410)
   MetaNetX MNXR14387

7. Hydrolysis of L-alanyl-L-threonine, EC 3.4.11.23
   L-alanyl-L-threonine + H2O <-> L-alanine + L-threonine  (cytosol)
   Genes: (EC990848_RS22040 or WP_001018194.1) or EC990848_RS00715 or EC990848_RS23205 or EC990848_RS18005 or EC990848_RS21570 or (EC990848_RS27410 or EC990848_RS27415) or (WP_000133587.1 or EC990848_RS08940) or (EC990848_RS27410 or EC990848_RS27415 or EC990848_RS00485)
   MetaNetX MNXR80879

8. Hydrolysis of L-methionyl-L-alanine, EC 3.4.11.23
   H2O + L-methionyl-L-alanine <-> L-alanine + L-methionine  (cytosol)
   Genes: (EC990848_RS22040 or WP_001018194.1) or EC990848_RS00715 or EC990848_RS23205 or EC990848_RS18005 or EC990848_RS21570 or (EC990848_RS27415 or EC990848_RS27410) or (WP_000133587.1 or EC990848_RS08940) or (EC990848_RS27415 or EC990848_RS00485 or EC990848_RS27410)
   MetaNetX MNXR80876

9. Hydrolysis of Glycyl-L-methionine, EC 3.4.11.23
   Glycyl-L-methionine + H2O <-> Glycine + L-methionine  (cytosol)
   Genes: (WP_001018194.1 or EC990848_RS22040) or EC990848_RS00715 or EC990848_RS23205 or EC990848_RS18005 or EC990848_RS21570 or (EC990848_RS27410 or EC990848_RS27415) or (WP_000133587.1 or EC990848_RS08940) or (EC990848_RS27415 or EC990848_RS00485 or EC990848_RS27410)
   MetaNetX MNXR63965

10. Hydrolysis of Glycyl-L-asparagine, EC 3.4.11.23
   Glycyl-L-asparagine + H2O <-> L-asparagine + Glycine  (cytosol)
   Genes: (WP_001018194.1 or EC990848_RS22040) or EC990848_RS00715 or EC990848_RS23205 or EC990848_RS18005 or EC990848_RS21570 or (EC990848_RS27410 or EC990848_RS27415) or (EC990848_RS08940 or WP_000133587.1) or (EC990848_RS27415 or EC990848_RS00485 or EC990848_RS27410)
   MetaNetX MNXR63971

11. Hydrolysis of Glycyl-L-aspartate, EC 3.4.11.23
   Glycyl-L-aspartate + H2O <-> L-aspartate + Glycine  (cytosol)
   Genes: (EC990848_RS22040 or WP_001018194.1) or EC990848_RS00715 or EC990848_RS23205 or EC990848_RS18005 or EC990848_RS21570 or (EC990848_RS27410 or EC990848_RS27415) or (EC990848_RS08940 or WP_000133587.1) or (EC990848_RS27415 or EC990848_RS00485 or EC990848_RS27410)
   MetaNetX MNXR63975

12. Hydrolysis of Glycyl-L-glutamine, EC 3.4.11.23
   Glycyl-L-glutamine + H2O <-> L-glutamine + Glycine  (cytosol)
   Genes: (WP_001018194.1 or EC990848_RS22040) or EC990848_RS00715 or EC990848_RS23205 or EC990848_RS18005 or EC990848_RS21570 or (EC990848_RS27410 or EC990848_RS27415) or (WP_000133587.1 or EC990848_RS08940) or (EC990848_RS27410 or EC990848_RS27415 or EC990848_RS00485)
   MetaNetX MNXR63972

13. Hydrolysis of Glycyl-L-glutamate, EC 3.4.11.23
   Glycyl-L-glutamate + H2O <-> L-glutamate + Glycine  (cytosol)
   Genes: (WP_001018194.1 or EC990848_RS22040) or EC990848_RS00715 or EC990848_RS23205 or EC990848_RS18005 or EC990848_RS21570 or (EC990848_RS27415 or EC990848_RS27410) or (WP_000133587.1 or EC990848_RS08940) or (EC990848_RS27410 or EC990848_RS27415 or EC990848_RS00485)
   MetaNetX MNXR63973

14. Hydrolysis of Glycylleucine, EC 3.4.11.2
   Glycylleucine + H2O <-> Glycine + L-leucine  (cytosol)
   Genes: (EC990848_RS22040 or WP_001018194.1) or EC990848_RS00715 or EC990848_RS23205 or EC990848_RS18005 or EC990848_RS21570 or (EC990848_RS27415 or EC990848_RS27410) or (WP_000133587.1 or EC990848_RS08940) or (EC990848_RS27415 or EC990848_RS00485 or EC990848_RS27410)
   MetaNetX MNXR100349

15. Hydrolysis of Glycylphenylalanine, EC 3.4.11.2
   Glycylphenylalanine + H2O <-> Glycine + L-phenylalanine  (cytosol)
   Genes: (WP_001018194.1 or EC990848_RS22040) or EC990848_RS00715 or EC990848_RS23205 or EC990848_RS18005 or EC990848_RS21570 or (EC990848_RS27410 or EC990848_RS27415) or (WP_000133587.1 or EC990848_RS08940) or (EC990848_RS27410 or EC990848_RS00485 or EC990848_RS27415)
   MetaNetX MNXR100357

16. Hydrolysis of Prolylglycine, EC 3.4.13.18
   Glycylproline + H2O <-> Glycine + L-proline  (cytosol)
   Genes: (WP_001018194.1 or EC990848_RS22040) or EC990848_RS00715 or EC990848_RS23205 or EC990848_RS18005 or EC990848_RS21570 or (EC990848_RS27415 or EC990848_RS27410) or (WP_000133587.1 or EC990848_RS08940) or (EC990848_RS00485 or EC990848_RS27415 or EC990848_RS27410)
   MetaNetX MNXR100360

17. Hydrolysis of Glycyl-L-tyrosine, EC 3.4.11.23
   Glycyl-L-tyrosine + H2O <-> Glycine + L-tyrosine  (cytosol)
   Genes: (EC990848_RS22040 or WP_001018194.1) or EC990848_RS00715 or EC990848_RS23205 or EC990848_RS18005 or EC990848_RS21570 or (EC990848_RS27410 or EC990848_RS27415) or (WP_000133587.1 or EC990848_RS08940) or (EC990848_RS27410 or EC990848_RS27415 or EC990848_RS00485)
   MetaNetX MNXR29607

18. Gly-Cys aminopeptidase
   Gly-Cys + H2O -> L-cysteine + Glycine  (cytosol)
   Genes: (EC990848_RS22040 or WP_001018194.1) or EC990848_RS00715 or EC990848_RS23205 or EC990848_RS18005 or EC990848_RS21570 or (EC990848_RS27410 or EC990848_RS27415) or (WP_000133587.1 or EC990848_RS08940) or (EC990848_RS27410 or EC990848_RS27415 or EC990848_RS00485)
   MetaNetX MNXR29604

Subsystem: Peptide metabolism